Folate biosynthesis in Adlercreutzia equolifaciens
Subsystem of 446660.0 (lanl/friendlyNets), a genome-scale metabolic model of Adlercreutzia equolifaciens. It holds 11 reactions and 6 genes.
The model file names no subsystems; reactions are grouped by the subsystem or pathway that their identifiers have in BiGG, VMH, KEGG or MetaCyc, so a group may be only a fragment of its pathway.

1. ATP:2-amino-4-hydroxy-6-hydroxymethyl-7,8-dihydropteridine 6'-pyrophosphotransferase, EC 2.7.6.3
   6-hydroxymethyl dihydropterin + ATP -> AMP + H+ + 2-Amino-4-hydroxy-6-hydroxymethyl-7-8-dihydropteridinediphosphate  (cytosol)
   Genes: WP_117285063.1

2. 2-amino-4-hydroxy-6-hydroxymethyl-7,8-dihydropteridine-diphosphate:4-aminobenzoate 2-amino-4-hydroxydihydropteridine-6-methenyltransferase, EC 2.5.1.15
   ABEE + 2-Amino-4-hydroxy-6-hydroxymethyl-7-8-dihydropteridinediphosphate -> PPi + H+ + Dihydropteroate  (cytosol)
   Genes: WP_117285063.1 or WP_117285063.1

3. 2-amino-4-hydroxy-6-hydroxymethyl-7,8-dihydropteridine:4-aminobenzoate 2-amino-4-hydroxydihydropteridine-6-methenyltransferase, EC 2.5.1.15
   ABEE + 6-hydroxymethyl dihydropterin <-> H2O + Dihydropteroate  (cytosol)
   Genes: WP_117285063.1 or WP_117285063.1

4. 7,8-dihydropteroate:L-glutamate ligase (ADP-forming), EC 6.3.2.12, 6.3.2.17
   ATP + L-Glutamate + Dihydropteroate -> Dihydrofolate + ADP + Phosphate + H+  (cytosol)
   Genes: WP_270356245.1 and WP_270356245.1

5. GTP 8,9-hydrolase, EC 3.5.4.16
   H2O + GTP -> Formamidopyrimidine nucleoside triphosphate  (cytosol)
   Genes: WP_022741212.1

6. formamidopyrimidine nucleoside triphosphate amidohydrolase, EC 3.5.4.16
   Formamidopyrimidine nucleoside triphosphate + H2O <-> 2,5-Diaminopyrimidine nucleoside triphosphate + Formate + H+  (cytosol)
   Genes: WP_022741212.1

7. 2,5-Diaminopyrimidine nucleoside triphosphate mutase, EC 3.5.4.16
   2,5-Diaminopyrimidine nucleoside triphosphate <-> 2,5-Diamino-6-(5'-triphosphoryl-3',4'-trihydroxy-2'-oxopentyl)- amino-4-oxopyrimidine  (cytosol)
   Genes: WP_270356131.1 or WP_022741212.1

8. 2-Amino-4-hydroxy-6-(erythro-1,2,3-trihydroxypropyl) dihydropteridine triphosphate hydrolase, EC 3.5.4.16
   2,5-Diamino-6-(5'-triphosphoryl-3',4'-trihydroxy-2'-oxopentyl)- amino-4-oxopyrimidine -> 7,8-Dihydroneopterin 3'-triphosphate + H2O  (cytosol)
   Genes: WP_022741212.1

9. 2-Amino-4-hydroxy-6-(erythro-1,2,3-trihydroxypropyl) dihydropteridine triphosphate phosphohydrolase (alkaline optimum), EC 3.1.3.1
   3 H2O + 7,8-Dihydroneopterin 3'-triphosphate -> Dihydroneopterin + 3 Phosphate + 3 H+  (cytosol)
   Genes: WP_270356733.1

10. Tetrahydrofolate:L-glutamate gamma-ligase (ADP-forming), EC 6.3.2.17
   ATP + L-Glutamate + Tetrahydrofolate -> THF-L-glutamate + ADP + Phosphate + H+  (cytosol)
   Genes: WP_270356245.1

11. 7-aminomethyl-7-carbaguanine:NADP+ oxidoreductase, EC 1.7.1.13
   Base Q + 2 NADP <-> 7-Cyano-7-deazaguanine + 2 NADPH + 3 H+  (cytosol)
   Genes: WP_022740378.1

Genes: WP_117285063.1, WP_022741212.1, WP_270356131.1, WP_270356733.1, WP_270356245.1, WP_022740378.1